Heme synthesis in Porphyromonas uenonis 60 3
Subsystem of AGORA2 Porphyromonas uenonis 60 3, a genome-scale metabolic model of Porphyromonas uenonis 60 3, version 2.01. It holds 3 reactions and 3 genes.
Reactions are grouped by the subsystem they have in other AGORA2 strains.

1. Coproporphyrinogen Oxidase (O2 Required), EC 1.3.3.3
   Coproporphyrinogen III + 2 H+ + O2 → 2 CO2 + 2 H2O + Protoporphyrinogen IX  (cytoplasm)
   Genes: g.2611.peg.714

2. protoporphyrin hydrolase, EC 1.3.3.4
   3 O2 + 2 Protoporphyrinogen IX → 6 H2O + 2 Protoporphyrin  (cytoplasm)
   Genes: g.2611.peg.1114

3. Ferrochelatase, Cytosol
   Fe2+ + Protoporphyrin → 2 H+ + Protoheme  (cytoplasm)
   Genes: g.2611.peg.322